output_pathwaytools_HS (PaulineGHG/aucomana): L-selenocysteine biosynthesis I (bacteria)
Organism: an organism or community that the file does not name
3 reactions and 3 genes.

1. selenide, water dikinase
   H2O + selenide + ATP => selenophosphate + phosphate + AMP  (cytosol)
   Genes: CP000802_1_1840

2. L-seryl-tRNA selenium transferase
   an L-seryl-[tRNAsec] + selenophosphate => phosphate + an L-selenocysteinyl-[tRNAsec]  (cytosol)
   Genes: CP000802_1_3799

3. seryl-tRNA synthetase
   a tRNAsec + L-serine + ATP => an L-seryl-[tRNAsec] + diphosphate + AMP  (cytosol)
   Genes: CP000802_1_0995

Genes: CP000802_1_1840, CP000802_1_3799, CP000802_1_0995